A KEGG organism pathway
Organism: Staphylococcus aureus subsp. aureus 55/2053 (Prokaryotes > Bacteria > Bacilli > Staphylococcus)
Derived from the reference map by orthology, which does not show that the pathway is active here.

[Reactions]
- L-Leucine <=> 4-Methyl-2-oxopentanoate. L-Leucine + 2-Oxoglutarate <=> 4-Methyl-2-oxopentanoate + L-Glutamate (R01090, EC 2.6.1.42). Catalysed by branched-chain amino acid aminotransferase: SAAG_00972.
- 4-Methyl-2-oxopentanoate + Thiamin diphosphate => 3-Methyl-1-hydroxybutyl-ThPP. 4-Methyl-2-oxopentanoate + Thiamin diphosphate <=> 3-Methyl-1-hydroxybutyl-ThPP + CO2 (R07601, EC 1.2.4.4). Catalysed by 2-oxoisovalerate dehydrogenase E1 component subunit alpha: SAAG_01432; 2-oxoisovalerate dehydrogenase E1 component subunit beta: SAAG_01431.
- 3-Methyl-1-hydroxybutyl-ThPP + Enzyme N6-(lipoyl)lysine <=> [Dihydrolipoyllysine-residue (2-methylpropanoyl)transferase] S-(3-methylbutanoyl)dihydrolipoyllysine + Thiamin diphosphate (R07602, EC 1.2.4.4). Catalysed by 2-oxoisovalerate dehydrogenase E1 component subunit alpha: SAAG_01432; 2-oxoisovalerate dehydrogenase E1 component subunit beta: SAAG_01431.
- [Dihydrolipoyllysine-residue (2-methylpropanoyl)transferase] S-(3-methylbutanoyl)dihydrolipoyllysine => 3-Methylbutanoyl-CoA + Enzyme N6-(dihydrolipoyl)lysine. 3-Methylbutanoyl-CoA + Enzyme N6-(dihydrolipoyl)lysine <=> CoA + [Dihydrolipoyllysine-residue (2-methylpropanoyl)transferase] S-(3-methylbutanoyl)dihydrolipoyllysine (R04097, EC 2.3.1.168). Catalysed by 2-oxoisovalerate dehydrogenase E2 component (dihydrolipoyl transacylase): SAAG_01430.
- Enzyme N6-(dihydrolipoyl)lysine => Enzyme N6-(lipoyl)lysine. Enzyme N6-(dihydrolipoyl)lysine + NAD+ <=> Enzyme N6-(lipoyl)lysine + NADH + H+ (R07618, EC 1.8.1.4). Catalysed by dihydrolipoyl dehydrogenase: SAAG_01433, SAAG_02205.
- 3-Methyl-2-oxobutanoic acid + Thiamin diphosphate => 2-Methyl-1-hydroxypropyl-ThPP. 3-Methyl-2-oxobutanoic acid + Thiamin diphosphate <=> 2-Methyl-1-hydroxypropyl-ThPP + CO2 (R07599, EC 1.2.4.4). Catalysed by 2-oxoisovalerate dehydrogenase E1 component subunit alpha: SAAG_01432; 2-oxoisovalerate dehydrogenase E1 component subunit beta: SAAG_01431.
- 2-Methyl-1-hydroxypropyl-ThPP + Enzyme N6-(lipoyl)lysine <=> [Dihydrolipoyllysine-residue (2-methylpropanoyl)transferase] S-(2-methylpropanoyl)dihydrolipoyllysine + Thiamin diphosphate (R07600, EC 1.2.4.4). Catalysed by 2-oxoisovalerate dehydrogenase E1 component subunit alpha: SAAG_01432; 2-oxoisovalerate dehydrogenase E1 component subunit beta: SAAG_01431.
- (S)-3-Methyl-2-oxopentanoic acid + Thiamin diphosphate => 2-Methyl-1-hydroxybutyl-ThPP. (S)-3-Methyl-2-oxopentanoic acid + Thiamin diphosphate <=> 2-Methyl-1-hydroxybutyl-ThPP + CO2 (R07603, EC 1.2.4.4). Catalysed by 2-oxoisovalerate dehydrogenase E1 component subunit alpha: SAAG_01432; 2-oxoisovalerate dehydrogenase E1 component subunit beta: SAAG_01431.
- Enzyme N6-(lipoyl)lysine + 2-Methyl-1-hydroxybutyl-ThPP => [Dihydrolipoyllysine-residue (2-methylpropanoyl)transferase] S-(2-methylbutanoyl)dihydrolipoyllysine + Thiamin diphosphate. 2-Methyl-1-hydroxybutyl-ThPP + Enzyme N6-(lipoyl)lysine <=> [Dihydrolipoyllysine-residue (2-methylpropanoyl)transferase] S-(2-methylbutanoyl)dihydrolipoyllysine + Thiamin diphosphate (R07604, EC 1.2.4.4). Catalysed by 2-oxoisovalerate dehydrogenase E1 component subunit alpha: SAAG_01432; 2-oxoisovalerate dehydrogenase E1 component subunit beta: SAAG_01431.
- [Dihydrolipoyllysine-residue (2-methylpropanoyl)transferase] S-(2-methylbutanoyl)dihydrolipoyllysine => (S)-2-Methylbutanoyl-CoA + Enzyme N6-(dihydrolipoyl)lysine. (S)-2-Methylbutanoyl-CoA + Enzyme N6-(dihydrolipoyl)lysine <=> CoA + [Dihydrolipoyllysine-residue (2-methylpropanoyl)transferase] S-(2-methylbutanoyl)dihydrolipoyllysine (R03174, EC 2.3.1.168). Catalysed by 2-oxoisovalerate dehydrogenase E2 component (dihydrolipoyl transacylase): SAAG_01430.
- 2-Methylacetoacetyl-CoA => Propanoyl-CoA + Acetyl-CoA. Propanoyl-CoA + Acetyl-CoA <=> CoA + 2-Methylacetoacetyl-CoA (R00927, EC 2.3.1.16). Catalysed by acetyl-CoA acyltransferase: SAAG_00710.
- Acetyl-CoA <=> Acetoacetyl-CoA. 2 Acetyl-CoA <=> CoA + Acetoacetyl-CoA (R00238, EC 2.3.1.16, 2.3.1.9). Catalysed by acetyl-CoA C-acetyltransferase: SAAG_00842, SAAG_00997; acetyl-CoA acyltransferase: SAAG_00710.
- Acetyl-CoA + Acetoacetyl-CoA => (S)-3-Hydroxy-3-methylglutaryl-CoA. (S)-3-Hydroxy-3-methylglutaryl-CoA + CoA <=> Acetyl-CoA + H2O + Acetoacetyl-CoA (R01978, EC 2.3.3.10). Catalysed by hydroxymethylglutaryl-CoA synthase: SAAG_00367.
- [Dihydrolipoyllysine-residue (2-methylpropanoyl)transferase] S-(2-methylpropanoyl)dihydrolipoyllysine => 2-Methylpropanoyl-CoA + Enzyme N6-(dihydrolipoyl)lysine. 2-Methylpropanoyl-CoA + Enzyme N6-(dihydrolipoyl)lysine <=> CoA + [Dihydrolipoyllysine-residue (2-methylpropanoyl)transferase] S-(2-methylpropanoyl)dihydrolipoyllysine (R02662, EC 2.3.1.168). Catalysed by 2-oxoisovalerate dehydrogenase E2 component (dihydrolipoyl transacylase): SAAG_01430.
- (S)-Methylmalonate semialdehyde => Methylmalonate. (S)-Methylmalonate semialdehyde + NAD+ + H2O <=> Methylmalonate + NADH + H+ (R03869, EC 1.2.1.3). Catalysed by aldehyde dehydrogenase (NAD+): SAAG_00650, SAAG_02336.
- L-Valine <=> 3-Methyl-2-oxobutanoic acid. L-Valine + 2-Oxoglutarate <=> 3-Methyl-2-oxobutanoic acid + L-Glutamate (R01214, EC 2.6.1.42). Catalysed by branched-chain amino acid aminotransferase: SAAG_00972.
- L-Isoleucine <=> (S)-3-Methyl-2-oxopentanoic acid. L-Isoleucine + 2-Oxoglutarate <=> (S)-3-Methyl-2-oxopentanoic acid + L-Glutamate (R02199, EC 2.6.1.42). Catalysed by branched-chain amino acid aminotransferase: SAAG_00972.

[Compounds on the reference map, across all species]
Acetyl-CoA; Thiamin diphosphate; Succinyl-CoA; Propanoyl-CoA; L-Leucine; 3-Methyl-2-oxobutanoic acid; Acetoacetate; L-Valine; 4-Methyl-2-oxopentanoate; Acetoacetyl-CoA; 2-Methyl-3-oxopropanoate; (S)-3-Hydroxy-3-methylglutaryl-CoA; L-Isoleucine; 2-Methylpropanoyl-CoA; (S)-3-Methyl-2-oxopentanoic acid; (S)-Methylmalonyl-CoA; (R)-3-Amino-2-methylpropanoate; (R)-Methylmalonyl-CoA; Methylmalonate; 3-Methylbutanoyl-CoA; 3-Methylcrotonyl-CoA; 3-Methylglutaconyl-CoA; L-3-Aminoisobutanoate; 2-Methylacetoacetyl-CoA; 2-Methylbut-2-enoyl-CoA; 2-Methylprop-2-enoyl-CoA; (2S,3S)-3-Hydroxy-2-methylbutanoyl-CoA; Branched chain fatty acid; 3-Hydroxyisovaleryl-CoA; (S)-3-Hydroxyisobutyryl-CoA; (S)-3-Hydroxyisobutyrate; (S)-Methylmalonate semialdehyde; Enzyme N6-(lipoyl)lysine; Enzyme N6-(dihydrolipoyl)lysine; 3-Methyl-1-hydroxybutyl-ThPP; [Dihydrolipoyllysine-residue (2-methylpropanoyl)transferase] S-(3-methylbutanoyl)dihydrolipoyllysine; 2-Methyl-1-hydroxypropyl-ThPP; [Dihydrolipoyllysine-residue (2-methylpropanoyl)transferase] S-(2-methylpropanoyl)dihydrolipoyllysine; 2-Methyl-1-hydroxybutyl-ThPP; [Dihydrolipoyllysine-residue (2-methylpropanoyl)transferase] S-(2-methylbutanoyl)dihydrolipoyllysine; (S)-2-Methylbutanoyl-CoA; 3-Hydroxyisovalerate

Name of this pathway: Valine, leucine and isoleucine degradation - Staphylococcus aureus subsp. aureus 55/2053
KEGG pathway saua00280
Class: Metabolism > Amino acid metabolism

[Related pathways]
- Citrate cycle (TCA cycle); Pyrimidine metabolism; Valine, leucine and isoleucine biosynthesis; Propanoate metabolism; Terpenoid backbone biosynthesis
